Lactobacillus plantarum strain Nizo2814 (Tjmoutinho/Lactobacillus): Amino sugar and nucleotide sugar metabolism
Organism: Lactiplantibacillus plantarum
15 reactions and 17 genes.
The model file names no subsystems; reactions are grouped by the subsystem or pathway that their identifiers have in BiGG, VMH, KEGG or MetaCyc, so a group may be only a fragment of its pathway.

reaction | equation | compartment | EC | gene rule | PMID
ATP:L-arabinose 1-phosphotransferase | ATP + L-Arabinose ⇌ ADP + H+ + beta-L-Arabinose 1-phosphate | cytosol | 2.7.1.46 | 1590_._216_._peg_._2175 | -
CDP-3,6-dideoxy-D-glucose 2-epimerase | CDPparatose ⇌ CDPtyvelose | cytosol | 5.1.3.10 | 1590_._216_._peg_._3264 | -
N-Acetyl-D-glucosamine-6-phosphate amidohydrolase | H2O + N-Acetyl-D-glucosamine 6-phosphate ⇌ Acetate + D-Glucosamine phosphate | cytosol | 3.5.1.25 | 1590_._216_._peg_._858 | -
D-glucosamine-6-phosphate aminohydrolase (ketol isomerizing) | H2O + D-Glucosamine phosphate → NH3 + D-fructose-6-phosphate | cytosol | 3.5.99.6 | 1590_._216_._peg_._1825 | -
D-Glucosamine 1-phosphate 1,6-phosphomutase | D-Glucosamine1-phosphate ⇌ D-Glucosamine phosphate | cytosol | 5.4.2.10 | 1590_._216_._peg_._2827 | -
N-Acetyl-D-glucosamine 6-phosphate 2-epimerase | N-Acetyl-D-glucosamine 6-phosphate ⇌ N-Acetylmannosamine 6-phosphate | cytosol | 5.1.3.9 | 1590_._216_._peg_._2198 | -
ATP:N-acyl-D-mannosamine 6-phosphotransferase | ATP + N-Acetyl-D-mannosamine ⇌ ADP + H+ + N-Acetylmannosamine 6-phosphate | cytosol | 2.7.1.60 | 1590_._216_._peg_._1642 or 1590_._216_._peg_._2941 | -
UDP-N-acetylmuramate:NADP+ oxidoreductase | NADP + UDP-MurNAc ⇌ NADPH + H+ + UDP-N-acetylglucosamine enolpyruvate | cytosol | 1.1.1.158, 1.3.1.98 | 1590_._216_._peg_._2821 | -
Phosphoenolpyruvate:UDP-N-acetyl-D-glucosamine 1-carboxyvinyl-transferase | UDP-N-acetylglucosamine + Phosphoenolpyruvate ⇌ Phosphate + UDP-N-acetylglucosamine enolpyruvate | cytosol | 2.5.1.7 | 1590_._216_._peg_._1549 or 1590_._216_._peg_._834 | -
Acetyl-CoA:D-glucosamine-1-phosphate N-acetyltransferase | Acetyl-CoA + D-Glucosamine1-phosphate → CoA + H+ + N-Acetyl-D-glucosamine1-phosphate | cytosol | 2.3.1.157 | 1590_._216_._peg_._353 and 1590_._216_._peg_._353 | -
UTP:N-acetyl-alpha-D-glucosamine-1-phosphate uridylyltransferase | UTP + N-Acetyl-D-glucosamine1-phosphate ⇌ PPi + UDP-N-acetylglucosamine | cytosol | 2.7.7.23 | (1590_._216_._peg_._353 and 1590_._216_._peg_._353) or 1590_._216_._peg_._3015 | -
UDP-N-acetyl-D-glucosamine 2-epimerase | H2O + UDP-N-acetylglucosamine → UDP + N-Acetyl-D-mannosamine | cytosol | 3.2.1.183, 5.1.3.14 | 1590_._216_._peg_._3264 | -
UDP-N-acetyl-D-glucosamine 4-epimerase | UDP-N-acetylglucosamine ⇌ UDP-N-acetyl-D-galactosamine | cytosol | 5.1.3.2, 5.1.3.7 | 1590_._216_._peg_._1682 or 1590_._216_._peg_._2262 or 1590_._216_._peg_._33 | -
UDP-N-acetyl-D-glucosamine 2-epimerase | UDP-N-acetylglucosamine ⇌ UDP-N-acetyl-D-mannosamine | cytosol | 5.1.3.14 | 1590_._216_._peg_._3264 | -
ATP:D-galacturonate 1-phosphotransferase | ATP + D-Galacturonate ⇌ ADP + H+ + D-Galacturonate 1-phosphate | cytosol | 2.7.1.44 | 1590_._216_._peg_._2506 | -

Genes: 1590_._216_._peg_._2175, 1590_._216_._peg_._3264, 1590_._216_._peg_._1682, 1590_._216_._peg_._2262, 1590_._216_._peg_._33, 1590_._216_._peg_._858, 1590_._216_._peg_._1642, 1590_._216_._peg_._2941, 1590_._216_._peg_._1825, 1590_._216_._peg_._2198, 1590_._216_._peg_._2821, 1590_._216_._peg_._1549, 1590_._216_._peg_._834, 1590_._216_._peg_._353, 1590_._216_._peg_._2506, 1590_._216_._peg_._2827, 1590_._216_._peg_._3015